# Cardiolipin Biosynthesis CL(13:0/13:0/i-14:0/i-24:0) (SMP0665875)

Organism: Rattus norvegicus
Category: Metabolite Pathway / Metabolic
Propagated by homology from SMP0225374

## Description
Cardiolipin (CL) is an important component of the inner mitochondrial membrane where it constitutes about 20% of the total lipid composition. It is essential for the optimal function of numerous enzymes that are involved in mitochondrial energy metabolism (Wikipedia). Cardiolipin biosynthesis occurs mainly in the mitochondria, but there also exists an alternative synthesis route for CDP-diacylglycerol that takes place in the endoplasmic reticulum. This second route may supplement this pathway. All membrane-localized enzymes are coloured dark green in the image. First, dihydroxyacetone phosphate (or glycerone phosphate) from glycolysis is used by the cytosolic enzyme glycerol-3-phosphate dehydrogenase [NAD(+)] to synthesize sn-glycerol 3-phosphate. Second, the mitochondrial outer membrane enzyme glycerol-3-phosphate acyltransferase esterifies an acyl-group to the sn-1 position of sn-glycerol 3-phosphate to form 1-acyl-sn-glycerol 3-phosphate (lysophosphatidic acid or LPA). Third, the enzyme 1-acyl-sn-glycerol-3-phosphate acyltransferase converts LPA into phosphatidic acid (PA or 1,2-diacyl-sn-glycerol 3-phosphate) by esterifying an acyl-group to the sn-2 position of the glycerol backbone. PA is then transferred to the inner mitochondrial membrane to continue cardiolipin synthesis. Fourth, magnesium-dependent phosphatidate cytidylyltransferase catalyzes the conversion of PA into CDP-diacylglycerol. Fifth, CDP-diacylglycerol--glycerol-3-phosphate 3-phosphatidyltransferase synthesizes phosphatidylglycerophosphate (PGP). Sixth, phosphatidylglycerophosphatase and protein-tyrosine phosphatase dephosphorylates PGP to form phosphatidylglycerol (PG). Last, cardiolipin synthase catalyzes the synthesis of cardiolipin by transferring a phosphatidyl group from a second CDP-diacylglycerol to PG. It requires a divalent metal cation cofactor.

## References
PMID 15057822, PMID 22673903, PMID 15489334, PMID 15632090